Path2Models BMID000000142551: Peptidoglycan biosynthesis
Organism: Escherichia coli O104:H4 (strain 2009EL-2050)
14 reactions and 11 genes.
The model assigns no subsystems; reactions are grouped by the KEGG pathway of their KEGG reaction, so a group may be only a fragment of its pathway. Arrows are two-way because the pipeline did not curate directions.

reaction | equation | compartment | EC | gene rule | PMID
MNXR5251_i: UDP-N-acetylmuramoyl-L-alanyl-D-glutamyl-meso-2,6-diaminoheptanedioate:D-alanyl-D-alanine ligase(ADP-forming) | H(+) + UDP-N-acetylmuramoyl-L-alanyl-D-glutamyl-6-carboxy-L-lysyl-D-alanyl-D-alanine + ADP + phosphate <-> UDP-N-acetylmuramoyl-L-alanyl-D-gamma-glutamyl-meso-2,6-diaminoheptanedioate(4-) + ATP + D-alanyl-D-alanine | intracellular | 6.3.2.10, 6.3.2.15 | O3M_21025 | -
MNXR614_i: D-alanine:D-alanine ligase (ADP-forming) | H(+) + D-alanyl-D-alanine + ADP + phosphate <-> 2 D-alanine zwitterion + ATP | intracellular | 6.3.2.4 | O3M_19590 or O3M_20995 | -
MNXR56012_i: UDP-N-acetylmuramoyl-L-alanyl-D-glutamyl-L-lysine:alanyl-D-alanine ligase (ADP-forming) | H(+) + ADP + UDP-N-acetyl-alpha-D-muramoyl-L-alanyl-gamma-D-glutamyl-L-lysyl-D-alanyl-D-alanine + phosphate <-> ATP + D-alanyl-D-alanine + UDP-N-acetylmuramoyl-L-alanyl-D-gamma-glutamyl-L-lysine(3-) | intracellular | 6.3.2.10 | O3M_21025 | -
MNXR5186_i: UDP-N-acetylmuramoyl-L-alanyl-D-glutamate:(L)-meso-2,6-diaminoheptanedioate gamma-ligase (ADP-forming) | H(+) + UDP-N-acetylmuramoyl-L-alanyl-D-gamma-glutamyl-meso-2,6-diaminoheptanedioate(4-) + ADP + phosphate <-> ATP + meso-2,6-diaminopimelic acid dizwitterion + UDP-N-acetylmuramoyl-L-alanyl-D-glutamate(4-) | intracellular | 6.3.2.13 | O3M_21030 | -
MNXR5205_i: UDP-N-acetylmuramoyl-L-alanine:D-glutamate ligase(ADP-forming) | H(+) + ADP + phosphate + UDP-N-acetylmuramoyl-L-alanyl-D-glutamate(4-) <-> UDP-N-acetylmuramoyl-L-alaninate(3-) + ATP + D-glutamate | intracellular | 6.3.2.9 | O3M_21015 | -
MNXR55986_i: UDP-N-acetylmuramate:L-alanine ligase (ADP-forming) | H(+) + UDP-N-acetylmuramoyl-L-alaninate(3-) + ADP + phosphate <-> ATP + L-alanine zwitterion + UDP-N-acetyl-alpha-D-muramate | intracellular | 6.3.2.8 | O3M_21000 | -
MNXR56251_i: UDP-N-acetylmuramate:NADP+ oxidoreductase | H(+) + NADH(2-) + UDP-N-acetyl-3-O-(1-carboxylatovinyl)-alpha-D-glucosamine <-> UDP-N-acetyl-alpha-D-muramate + NAD(+) | intracellular | 1.1.1.158 | O3M_23900 | -
MNXR55988_i: UDP-N-acetylmuramate:NADP+ oxidoreductase | H(+) + UDP-N-acetyl-3-O-(1-carboxylatovinyl)-alpha-D-glucosamine + NADPH <-> NADP(+) + UDP-N-acetyl-alpha-D-muramate | intracellular | 1.1.1.158 | O3M_23900 | -
MNXR56541_i: undecaprenyl-diphosphate phosphohydrolase | H2O + Undecaprenyl diphosphate <-> H(+) + ditrans,octacis-undecaprenyl phosphate + phosphate | intracellular | 3.6.1.27 | O3M_03705 | -
MNXR59903_i: UDPMurAc(oyl-L-Ala-D-gamma-Glu-L-Lys-D-Ala-D-Ala):undecaprenyl-phosphate phospho-N-acetylmuramoyl-pentapeptide-transferase | undecaprenyldiphosphonato-N-acetylmuramoyl-L-alanyl-D-gamma-glutamyl-L-lysyl-D-alanyl-D-alanine + UMP(2-) <-> UDP-N-acetyl-alpha-D-muramoyl-L-alanyl-gamma-D-glutamyl-L-lysyl-D-alanyl-D-alanine + ditrans,octacis-undecaprenyl phosphate | intracellular | 2.7.8.13 | O3M_21020 | -
MNXR36199_i: UDP-N-acetylmuramoyl-L-alanyl-gamma-D-glutamyl-meso-2,6-diaminopimeloyl-D-alanyl-D-alanine:undecaprenyl-phosphate phospho-N-acetylmuramoyl-pentapeptide-transferase | UDP-N-acetylmuramoyl-L-alanyl-D-glutamyl-6-carboxy-L-lysyl-D-alanyl-D-alanine + ditrans,octacis-undecaprenyl phosphate <-> N-acetylmuramoyl-L-alanyl-D-glutamyl-meso-2,6-diaminopimelyl-D-alanyl-D-alanine-diphosphoundecaprenol + UMP(2-) | intracellular | 2.7.8.13 | O3M_21020 | -
MNXR55985_i: UDP-N-acetyl-D-glucosamine:undecaprenyl-diphospho-N-acetylmuramoyl-L-alanyl-gamma-D-glutamyl-meso-2,6-diaminopimeloyl-D-alanyl-D-alanine 4-beta-N-acetylglucosaminlytransferase | H(+) + N-acetylmuramoyl-L-alanyl-D-glutamyl-meso-2,6-diaminopimelyl-D-alanyl-D-alanine-diphosphoundecaprenyl-N-acetylglucosamine + UDP <-> N-acetylmuramoyl-L-alanyl-D-glutamyl-meso-2,6-diaminopimelyl-D-alanyl-D-alanine-diphosphoundecaprenol + UDP-N-acetyl-alpha-D-glucosamine(2-) | intracellular | 2.4.1.227 | O3M_21005 | -
MNXR55980_i: Phosphoenolpyruvate:UDP-N-acetyl-D-glucosamine 1-carboxyvinyl-transferase | UDP-N-acetyl-alpha-D-glucosamine(2-) + phosphoenolpyruvate <-> UDP-N-acetyl-3-O-(1-carboxylatovinyl)-alpha-D-glucosamine + phosphate | intracellular | 2.5.1.7 | O3M_03040 | -
MNXR55984_i: UDP-N-acetyl-D-glucosamine:N-acetyl-alpha-D-muramyl(oyl-L-Ala-gamma-D-Glu-L-Lys-D-Ala-D-Ala)-diphosphoundecaprenol 4-beta-N-acetylglucosaminlytransferase | H(+) + undecaprenyldiphosphonato-N-acetyl-(N-acetylglucosaminyl)muramoyl-L-alanyl-gamma-D-glutamyl-L-lysyl-D-alanyl-D-alanine + UDP <-> undecaprenyldiphosphonato-N-acetylmuramoyl-L-alanyl-D-gamma-glutamyl-L-lysyl-D-alanyl-D-alanine + UDP-N-acetyl-alpha-D-glucosamine(2-) | intracellular | 2.4.1.227 | O3M_21005 | -